Cholesterol metabolism in Homo sapiens
Subsystem of MCF7_Zielinski_2017_core (MathCancer/PhysiCell), a genome-scale metabolic model of Homo sapiens. It holds 15 reactions and 14 genes.
The model file names no subsystems; reactions are grouped by the subsystem or pathway that their identifiers have in BiGG, VMH, KEGG or MetaCyc, so a group may be only a fragment of its pathway.

reaction | equation | compartment | EC | gene rule | PMID
C4STMO1r: C-4 sterol methyl oxidase (4,4-dimethylzymosterol) | 4,4-dimethylzymosterol + 3 H+ + 3 NADPH + 3 O2 => 4-Methylzymosterol intermediate 1 + 4 H2O + 3 NADP+ | endoplasmic reticulum | - | MSMO1 | -
C3STDH1Pr: C-3 sterol dehydrogenase (4-methylzymosterol) | 4-Methylzymosterol intermediate 1 + NADP+ => 4-Methylzymosterol intermediate 2 + CO2 + H+ + NADPH | endoplasmic reticulum | - | NSDHL | -
C4STMO2Pr: C-4 methyl sterol oxidase | 4-Methylzymosterol intermediate 2 + NADP+ + O2 => CO2 + H+ + NADPH + zymosterol intermediate 2 | endoplasmic reticulum | - | NSDHL | -
C3STKR2r: C-3 sterol keto reductase (zymosterol) | H+ + NADPH + zymosterol intermediate 2 => NADP+ + zymosterol | endoplasmic reticulum | - | HSD17B4 | -
EBP1r: 3-beta-hydroxysteroid-delta(8),delta(7)-isomerase | zymosterol => Cholesta-7,24-dien-3beta-ol | endoplasmic reticulum | 5.3.3.5 | EBP | -
DHCR242r: 24-dehydrocholesterol reductase [Precursor] | Cholesta-7,24-dien-3beta-ol + FADH2 + H+ => FAD + 5alpha-Cholest-7-en-3beta-ol | endoplasmic reticulum | - | DHCR24 | -
LSTO2r: Lathosterol oxidase | H+ + 5alpha-Cholest-7-en-3beta-ol + NADPH + O2 => 7-Dehydrocholesterol + 2 H2O + NADP+ | endoplasmic reticulum | 1.14.21.6 | SC5D | -
DHCR72r: 7-dehydrocholesterol reductase | 7-Dehydrocholesterol + H+ + NADPH => Cholesterol + NADP+ | endoplasmic reticulum | 1.3.1.21 | DHCR7 | -
SOAT11r: sterol O-acyltransferase (acyl-Coenzyme A: cholesterol acyltransferase) 1 | R group 1 Coenzyme A homo sapiens + Cholesterol => CoA + cholesterol ester | endoplasmic reticulum | - | SOAT1 | -
DMATTx: dimethylallyltranstransferase | Dimethylallyl diphosphate + Isopentenyl diphosphate => Geranyl diphosphate + Diphosphate | peroxisome | 2.5.1.1 | FDPS | -
GRTTx: geranyltranstransferase | Geranyl diphosphate + Isopentenyl diphosphate => Farnesyl diphosphate + Diphosphate | peroxisome | 2.5.1.10 | FDPS | -
HMGLm: hydroxymethylglutaryl-CoA lyase | Hydroxymethylglutaryl-CoA => Acetoacetate + Acetyl-CoA | mitochondrion | 4.1.3.4 | HMGCL or HMGCLL1 | -
LNS14DMr: cytochrome P450 lanosterol 14-alpha-demethylase | 2 H+ + Lanosterol + 3 NADPH + 3 O2 => 4,4-dimethylcholesta-8,14,24-trienol + Formate + 4 H2O + 3 NADP+ | endoplasmic reticulum | - | CYP51A1 | -
SQLSr: Squalene synthase | 2 Farnesyl diphosphate + H+ + NADPH => NADP+ + 2 Diphosphate + Squalene | endoplasmic reticulum | 2.5.1.21 | FDFT1 | -
SQLEr: Squalene epoxidase, endoplasmic reticular (NADP) | H+ + NADPH + O2 + Squalene => (S)-Squalene-2,3-epoxide + H2O + NADP+ | endoplasmic reticulum | 1.14.13.132, 1.14.14.17, 1.14.99.7 | SQLE | -

Genes: NSDHL, HSD17B4, MSMO1, DHCR24, DHCR7, FDPS, EBP, HMGCL, HMGCLL1, CYP51A1, SC5D, SOAT1, SQLE, FDFT1